Nitrogen metabolism - Brucella melitensis bv. 3 Ether
KEGG pathway bmee00910
Organism: Brucella melitensis bv. 3 Ether (Prokaryotes > Bacteria > Alphaproteobacteria > Brucella)
The steps and any description are KEGG's general ones. This genome's genes are matched to them by orthology.
Class: Metabolism > Energy metabolism

The biological process of the nitrogen cycle is a complex interplay among different microorganisms catalyzing different reactions, where nitrogen is found in various oxidation states ranging from +5 in nitrate to -3 in ammonia. The core nitrogen cycle involves four reduction pathways and two oxidation pathways. Nitrogen fixation is the process of reducing atmospheric molecular nitrogen to ammonia, a biologically useful reduced form incorporated into amino acids and other vital compounds. The ability of fixing atmospheric nitrogen by the nitrogenase enzyme complex is present in restricted prokaryotes (diazotrophs). The other reduction pathways are assimilatory nitrate reduction and dissimilatory nitrate reduction both for conversion to ammonia, and denitrification. Denitrification is a respiration in which nitrate or nitrite is reduced as a terminal electron acceptor under low oxygen or anoxic conditions, producing gaseous nitrogen compounds (N2, NO and N2O) to the atmosphere. The two oxidation pathways are nitrification and anaerobic ammonium oxidation (anammox). Nitrification is the oxidation of ammonia (NH3) with oxygen into nitrite followed by the oxidation of nitrite into nitrate. The first step is performed by ammonia-oxidizing microorganisms (e.g., Nitrosomonas and Nitrosococcus) and the second step by nitrite-oxidizing microorganisms (e.g., Nitrobacter). Anammox is a biochemical process of oxidizing ammonium (NH4+) into dinitrogen gas (N2) using nitrite as an electron acceptor. It occurs in the anammoxosome, a membrane bound compartment inside the cytoplasm, of anammox bacteria (e.g., Planctomycetes).

## Denitrification, nitrate => nitrogen (module M00529, complete in this genome)
1) Nitrate <=> Nitrite. Nitrite + Acceptor + H2O <=> Nitrate + Reduced acceptor (R00798, EC 1.7.99.-). Catalysed by nitrate reductase / nitrite oxidoreductase, alpha subunit: DK62_3102; nitrate reductase / nitrite oxidoreductase, beta subunit: narH (DK62_3103); nitrate reductase gamma subunit: narI (DK62_3105).
2) Nitrite => Nitric oxide. Nitric oxide + H2O + Ferricytochrome c <=> Nitrite + Ferrocytochrome c + H+ (R00783, EC 1.7.2.1). Catalysed by nitrite reductase (NO-forming): nirK (DK62_3139). Alternatively: Nitric oxide + H2O + Oxidized azurin <=> Nitrite + Reduced azurin + H+ (R00785, EC 1.7.2.1). Catalysed by nitrite reductase (NO-forming): nirK.
3) Nitric oxide => Nitrous oxide. 2 Nitric oxide + 2 Ferrocytochrome c + 2 H+ <=> Nitrous oxide + 2 Ferricytochrome c + H2O (R00294, EC 1.7.2.5). Catalysed by nitric oxide reductase subunit C: norC (DK62_3150); nitric oxide reductase subunit B: norB (DK62_3149).
4) Nitrous oxide => Nitrogen. Nitrogen + 2 Ferricytochrome c + H2O <=> Nitrous oxide + 2 Ferrocytochrome c + 2 H+ (R02804, EC 1.7.2.4). Catalysed by nitrous-oxide reductase: nosZ (DK62_3125).

## Further reactions
- Nitrate => Nitrite. Nitrate + Hydroquinone <=> Nitrite + Quinone + H2O (R09497, EC 1.7.5.1). Catalysed by nitrate reductase / nitrite oxidoreductase, alpha subunit: DK62_3102; nitrate reductase / nitrite oxidoreductase, beta subunit: narH; nitrate reductase gamma subunit: narI.
- Ammonia => L-Glutamine. ATP + L-Glutamate + Ammonia <=> ADP + Orthophosphate + L-Glutamine (R00253, EC 6.3.1.2). Catalysed by glutamine synthetase: DK62_2680, DK62_2710, glnA (DK62_419).
- L-Glutamate <=> Ammonia. L-Glutamate + NAD+ + H2O <=> 2-Oxoglutarate + Ammonia + NADH + H+ (R00243, EC 1.4.1.2). Catalysed by glutamate dehydrogenase: DK62_1747.
- L-Glutamate <=> Ammonia. L-Glutamate + NADP+ + H2O <=> 2-Oxoglutarate + Ammonia + NADPH + H+ (R00248, EC 1.4.1.13, 1.4.1.4). Catalysed by glutamate dehydrogenase (NADP+): gdhA (DK62_1188); glutamate synthase (NADPH) large chain: DK62_2197; glutamate synthase (NADPH) small chain: gltD (DK62_2196).
- L-Glutamine => L-Glutamate. 2 L-Glutamate + NADP+ <=> L-Glutamine + 2-Oxoglutarate + NADPH + H+ (R00114, EC 1.4.1.13). Catalysed by glutamate synthase (NADPH) large chain: DK62_2197; glutamate synthase (NADPH) small chain: gltD.
- CO2 => HCO3-. HCO3- + H+ <=> CO2 + H2O (R10092, EC 4.2.1.1). Catalysed by carbonic anhydrase: DK62_1739, DK62_2659; carbonic anhydrase: DK62_166.
- 2-Nitropropane => Nitrite. Ethylnitronate + Oxygen + Reduced FMN <=> Acetaldehyde + Nitrite + FMN + H2O (R00025, EC 1.13.12.16). Catalysed by nitronate monooxygenase: DK62_2618.

## Other genes on the map
- narK (DK62_3101): nitrite transporter family protein [K02575]

## Modules complete in this genome
- Denitrification, nitrate => nitrogen (M00529)
